Peptidoglycan biosynthesis in an organism or community that the file does not name
Subsystem of BF_RA (itsamit/BovineGut), a genome-scale metabolic model of an organism or community that the file does not name. It holds 14 reactions and 11 genes.
The model file names no subsystems; reactions are grouped by the subsystem or pathway that their identifiers have in BiGG, VMH, KEGG or MetaCyc, so a group may be only a fragment of its pathway.

1. UDP N acetylmuramoyl L alanyl D glutamate L lysine gamma ligase ADP forming, EC 6.3.2.7
   UDP-N-acetylmuramoyl-L-alanyl-D-glutamate + ATP + L-Lysine ⇌ UDP-N-acetylmuramoyl-L-alanyl-D-glutamyl-L-lysine + ADP + Phosphate + H+  (c0ra)
   Genes: fig|6666666.1104744.peg.2116

2. Undecaprenyl-diphosphate phosphohydrolase, EC 3.6.1.27
   H2O + Bactoprenyl diphosphate → Phosphate + 2 H+ + Undecaprenylphosphate  (c0ra)
   Genes: fig|6666666.1104744.peg.1920

3. UDPMurAcoyl L Ala D gamma Glu L Lys D Ala D Ala undecaprenyl phosphate phospho N acetylmuramoyl pentapeptide transferase, EC 2.7.8.13
   Undecaprenylphosphate + UDPMurAc(oyl-L-Ala-D-gamma-Glu-L-Lys-D-Ala-D-Ala) ⇌ MurAc(oyl-L-Ala-D-gamma-Glu-L-Lys-D-Ala-D-Ala)-diphospho- undecaprenol + UMP  (c0ra)
   Genes: fig|6666666.1104744.peg.3300 or fig|6666666.1104744.peg.362

4. UDP N acetylmuramoyl L alanyl gamma D glutamyl meso 2 6 diaminopimeloyl D alanyl D alanine undecaprenyl phosphate phospho N acetylmuramoyl pentapeptide transferase, EC 2.7.8.13
   UDP-N-acetylmuramoyl-L-alanyl-D-glutamyl-6-carboxy-L-lysyl-D-alanyl- D-alanine + Undecaprenylphosphate ⇌ UMP + Undecaprenyl-diphospho-N-acetylmuramoyl-L-alanyl-D-glutamyl-meso-2-6-diaminopimeloyl-D-alanyl-D-alanine  (c0ra)
   Genes: fig|6666666.1104744.peg.362 or fig|6666666.1104744.peg.3300

5. UDP N acetyl D glucosamine undecaprenyl diphospho N acetylmuramoyl L alanyl gamma D glutamyl meso 2 6 diaminopimeloyl D alanyl D alanine 4 beta N acetylglucosaminlytransferase, EC 2.4.1.227
   UDP-N-acetylglucosamine + Undecaprenyl-diphospho-N-acetylmuramoyl-L-alanyl-D-glutamyl-meso-2-6-diaminopimeloyl-D-alanyl-D-alanine ⇌ UDP + Undecaprenyl-diphospho-N-acetylmuramoyl--N-acetylglucosamine-L-ala-D-glu-meso-2-6-diaminopimeloyl-D-ala-D-ala  (c0ra)
   Genes: fig|6666666.1104744.peg.3302

6. UDP N acetyl D glucosamine N acetyl alpha D muramyloyl L Ala gamma D Glu L Lys D Ala D Ala diphosphoundecaprenol 4 beta N acetylglucosaminlytransferase, EC 2.4.1.227
   UDP-N-acetylglucosamine + MurAc(oyl-L-Ala-D-gamma-Glu-L-Lys-D-Ala-D-Ala)-diphospho- undecaprenol ⇌ UDP + Undecaprenyl-diphospho-N-acetylmuramoyl-(N-acetylglucosamine)-L-alanyl-gamma-D-glutamyl-L-lysyl-D-alanyl-D-alanine  (c0ra)
   Genes: fig|6666666.1104744.peg.3302

7. Undecaprenyl diphospho N acetylmuramoyl N acetylglucosamine L alanyl gamma D glutamyl L lysyl D alanyl D alanine ammonia ligase ADP forming, EC 6.3.5.-
   Undecaprenyl-diphospho-N-acetylmuramoyl-(N-acetylglucosamine)-L-alanyl-gamma-D-glutamyl-L-lysyl-D-alanyl-D-alanine + ATP + NH3 → Undecaprenyl-diphospho-N-acetylmuramoyl-(N-acetylglucosamine)-L-alanyl-D-isoglutaminyl-L-lysyl-D-alanyl-D-alanine + ADP + Phosphate + H+  (c0ra)
   Genes: fig|6666666.1104744.peg.2829

8. UDP N acetylmuramoyl L alanyl D glutamate L lysine gamma ligase ADP forming, EC 6.3.2.7
   UDP-N-acetylmuramoyl-L-alanyl-D-glutamate + ATP + L-Lysine ⇌ UDP-N-acetylmuramoyl-L-alanyl-D-glutamyl-L-lysine + ADP + Phosphate + H+  (c0bf)
   Genes: fig|6666666.1032887.peg.44

9. Undecaprenyl-diphosphate phosphohydrolase, EC 3.6.1.27
   H2O + Bactoprenyl diphosphate → Phosphate + 2 H+ + Undecaprenylphosphate  (c0bf)
   Genes: fig|6666666.1032887.peg.4032

10. UDPMurAcoyl L Ala D gamma Glu L Lys D Ala D Ala undecaprenyl phosphate phospho N acetylmuramoyl pentapeptide transferase, EC 2.7.8.13
   Undecaprenylphosphate + UDPMurAc(oyl-L-Ala-D-gamma-Glu-L-Lys-D-Ala-D-Ala) ⇌ MurAc(oyl-L-Ala-D-gamma-Glu-L-Lys-D-Ala-D-Ala)-diphospho- undecaprenol + UMP  (c0bf)
   Genes: fig|6666666.1032887.peg.635

11. UDP N acetylmuramoyl L alanyl gamma D glutamyl meso 2 6 diaminopimeloyl D alanyl D alanine undecaprenyl phosphate phospho N acetylmuramoyl pentapeptide transferase, EC 2.7.8.13
   UDP-N-acetylmuramoyl-L-alanyl-D-glutamyl-6-carboxy-L-lysyl-D-alanyl- D-alanine + Undecaprenylphosphate ⇌ UMP + Undecaprenyl-diphospho-N-acetylmuramoyl-L-alanyl-D-glutamyl-meso-2-6-diaminopimeloyl-D-alanyl-D-alanine  (c0bf)
   Genes: fig|6666666.1032887.peg.635

12. UDP N acetyl D glucosamine undecaprenyl diphospho N acetylmuramoyl L alanyl gamma D glutamyl meso 2 6 diaminopimeloyl D alanyl D alanine 4 beta N acetylglucosaminlytransferase, EC 2.4.1.227
   UDP-N-acetylglucosamine + Undecaprenyl-diphospho-N-acetylmuramoyl-L-alanyl-D-glutamyl-meso-2-6-diaminopimeloyl-D-alanyl-D-alanine ⇌ UDP + Undecaprenyl-diphospho-N-acetylmuramoyl--N-acetylglucosamine-L-ala-D-glu-meso-2-6-diaminopimeloyl-D-ala-D-ala  (c0bf)
   Genes: fig|6666666.1032887.peg.2563

13. UDP N acetyl D glucosamine N acetyl alpha D muramyloyl L Ala gamma D Glu L Lys D Ala D Ala diphosphoundecaprenol 4 beta N acetylglucosaminlytransferase, EC 2.4.1.227
   UDP-N-acetylglucosamine + MurAc(oyl-L-Ala-D-gamma-Glu-L-Lys-D-Ala-D-Ala)-diphospho- undecaprenol ⇌ UDP + Undecaprenyl-diphospho-N-acetylmuramoyl-(N-acetylglucosamine)-L-alanyl-gamma-D-glutamyl-L-lysyl-D-alanyl-D-alanine  (c0bf)
   Genes: fig|6666666.1032887.peg.2563

14. Undecaprenyl diphospho N acetylmuramoyl N acetylglucosamine L alanyl gamma D glutamyl L lysyl D alanyl D alanine ammonia ligase ADP forming, EC 6.3.5.-
   Undecaprenyl-diphospho-N-acetylmuramoyl-(N-acetylglucosamine)-L-alanyl-gamma-D-glutamyl-L-lysyl-D-alanyl-D-alanine + ATP + NH3 → Undecaprenyl-diphospho-N-acetylmuramoyl-(N-acetylglucosamine)-L-alanyl-D-isoglutaminyl-L-lysyl-D-alanyl-D-alanine + ADP + Phosphate + H+  (c0bf)
   Genes: fig|6666666.1032887.peg.3149

Genes: fig|6666666.1104744.peg.3302, fig|6666666.1104744.peg.3300, fig|6666666.1104744.peg.362, fig|6666666.1104744.peg.2116, fig|6666666.1104744.peg.2829, fig|6666666.1104744.peg.1920, fig|6666666.1032887.peg.2563, fig|6666666.1032887.peg.635, fig|6666666.1032887.peg.44, fig|6666666.1032887.peg.3149, fig|6666666.1032887.peg.4032